D-Alanine metabolism in Borreliella burgdorferi
Subsystem of 139.96 (emmamglass/Bacterial_Pathogens_GENRE_Database), a genome-scale metabolic model of Borreliella burgdorferi. It holds 3 reactions and 2 genes.
The model file names no subsystems; reactions are grouped by the subsystem or pathway that their identifiers have in BiGG, VMH, KEGG or MetaCyc, so a group may be only a fragment of its pathway.
Identifiers like bbu:BB_0160 are KEGG genes, often of other species, which seem to stand in for this genome's matching genes.

- L-Alanine <-> D-Alanine in the cytosol. ALAR (EC 5.1.1.1), encoded by bbu:BB_0160.
- 2 D-Alanine + ATP -> ADP + Phosphate + H+ + Ala-Ala in the cytosol. ALAALAr (EC 6.3.2.4), encoded by bbur:L144_00980.
- 2-Oxoglutarate + D-Alanine <-> Pyruvate + D-Glutamate in the cytosol. D-Alanine Aminotransferase (EC 2.6.1.21), no gene assigned.

Genes: bbur:L144_00980, bbu:BB_0160